Cardiolipin Biosynthesis CL(i-12:0/i-21:0/a-21:0/i-22:0)[rac] (SMP0529515)

Organism: Mus musculus
Category: Metabolite Pathway / Metabolic

Reactions among these elements:
1. Dihydroxyacetone phosphate + NADH => Glycerol 3-phosphate + NAD; catalyst: Glycerol-3-phosphate dehydrogenase [NAD(+)], cytoplasmic (Gpd1)
2. Isododecanoyl-CoA + Glycerol 3-phosphate => Coenzyme A + LysoPA(i-12:0/0:0); catalyst: Glycerol-3-phosphate acyltransferase
3. LysoPA(i-12:0/0:0) + Isoheneicosanoyl-CoA => PA(i-12:0/i-21:0) + Coenzyme A; catalyst: 1-Acyl-sn-glycerol-3-phosphate acyltransferase epsilon
4. Cytidine triphosphate + PA(i-12:0/i-21:0) => Pyrophosphate + CDP-DG(i-12:0/i-21:0); catalyst: Phosphatidate cytidylyltransferase 2
5. CDP-DG(i-12:0/i-21:0) + Glycerol 3-phosphate => PGP(i-12:0/i-21:0) + Cytidine monophosphate; catalyst: CDP-diacylglycerol--glycerol-3-phosphate 3-phosphatidyltransferase, mitochondrial

Proteins:
Glycerol-3-phosphate dehydrogenase [NAD(+)], cytoplasmic (Gpd1, P13707); Glycerol-3-phosphate dehydrogenase [NAD(+)], cytoplasmic (Gpd1, Q5DTS5); 1-Acyl-sn-glycerol-3-phosphate acyltransferase epsilon (Agpat5, Q9D1E8); 1-acyl-sn-glycerol-3-phosphate acyltransferase epsilon (Agpat5, Q8CGN6); Phosphatidate cytidylyltransferase 2 (Cds2, Q99L43); Phosphatidate cytidylyltransferase 2 (Cds2, Q6NSU1); CDP-diacylglycerol--glycerol-3-phosphate 3-phosphatidyltransferase, mitochondrial (Pgs1, Q8BHF7); CDP-diacylglycerol--glycerol-3-phosphate 3-phosphatidyltransferase, mitochondrial (Pgs1, Q8R4R7); Phosphatidylglycerophosphatase and protein-tyrosine phosphatase 1 (Ptpmt1, Q66GT5); Phosphatidylglycerophosphatase and protein-tyrosine phosphatase 1 (Ptpmt1, Q9D622); Glycerol-3-phosphate acyltransferase; Cardiolipin synthase

Genes in the diagram:
Gpam, Crls1

Metabolites:
CDP-DG(a-21:0/i-22:0); CDP-DG(i-12:0/i-21:0); Coenzyme A; Cytidine monophosphate; Cytidine triphosphate; Dihydroxyacetone phosphate; Glycerol 3-phosphate; Hydrogen Ion; Isododecanoyl-CoA; Isoheneicosanoyl-CoA; LysoPA(i-12:0/0:0); NAD; NADH; PA(i-12:0/i-21:0); PG(16:0/16:0); PGP(i-12:0/i-21:0); Phosphate; Pyrophosphate; Water

Description:
Cardiolipin (CL) is an important component of the inner mitochondrial membrane where it constitutes about 20% of the total lipid composition. It is essential for the optimal function of numerous enzymes that are involved in mitochondrial energy metabolism (Wikipedia). Cardiolipin biosynthesis occurs mainly in the mitochondria, but there also exists an alternative synthesis route for CDP-diacylglycerol that takes place in the endoplasmic reticulum. This second route may supplement this pathway. All membrane-localized enzymes are coloured dark green in the image. First, dihydroxyacetone phosphate (or glycerone phosphate) from glycolysis is used by the cytosolic enzyme glycerol-3-phosphate dehydrogenase [NAD(+)] to synthesize sn-glycerol 3-phosphate. Second, the mitochondrial outer membrane enzyme glycerol-3-phosphate acyltransferase esterifies an acyl-group to the sn-1 position of sn-glycerol 3-phosphate to form 1-acyl-sn-glycerol 3-phosphate (lysophosphatidic acid or LPA). Third, the enzyme 1-acyl-sn-glycerol-3-phosphate acyltransferase converts LPA into phosphatidic acid (PA or 1,2-diacyl-sn-glycerol 3-phosphate) by esterifying an acyl-group to the sn-2 position of the glycerol backbone. PA is then transferred to the inner mitochondrial membrane to continue cardiolipin synthesis. Fourth, magnesium-dependent phosphatidate cytidylyltransferase catalyzes the conversion of PA into CDP-diacylglycerol. Fifth, CDP-diacylglycerol--glycerol-3-phosphate 3-phosphatidyltransferase synthesizes phosphatidylglycerophosphate (PGP). Sixth, phosphatidylglycerophosphatase and protein-tyrosine phosphatase dephosphorylates PGP to form phosphatidylglycerol (PG). Last, cardiolipin synthase catalyzes the synthesis of cardiolipin by transferring a phosphatidyl group from a second CDP-diacylglycerol to PG. It requires a divalent metal cation cofactor.

References:
PMID 3027100, PMID 3755721, PMID 3015943, PMID 1721057, PMID 16682971, PMID 16141072